YH_bin_32_pep (JianfengLiu1/Biohydrogen_GEMs_iMeta): Pyruvate metabolism
Organism: an organism or community that the file does not name
7 reactions and 6 genes.
The model file names no subsystems; reactions are grouped by the subsystem or pathway that their identifiers have in BiGG, VMH, KEGG or MetaCyc, so a group may be only a fragment of its pathway.

1. Acetate kinase, EC 2.7.2.1, 2.7.2.15
   Acetate + ATP <-> Acetyl phosphate + ADP  (cytosol)
   Genes: YH_bin_32_GM002375

2. Phosphotransacetylase, EC 2.3.1.8
   Acetyl-CoA + Phosphate <-> Acetyl phosphate + Coenzyme A  (cytosol)
   Genes: YH_bin_32_GM002376

3. Lactate racemase, EC 5.1.2.1
   L-Lactate <-> D-Lactate  (cytosol)
   Genes: YH_bin_32_GM001705

4. D-lactate dehydrogenase, EC 1.1.1.28
   D-Lactate + Nicotinamide adenine dinucleotide <-> H+ + Nicotinamide adenine dinucleotide - reduced + Pyruvate  (cytosol)

5. Pyruvate formate lyase, EC 2.3.1.54
   Coenzyme A + Pyruvate -> Acetyl-CoA + Formate  (cytosol)
   Genes: YH_bin_32_GM000614

6. Sodium transport out via ABC system, EC 3.6.3.15, 3.6.3.7
   ATP [cytosol] + H2O [cytosol] + Sodium [cytosol] -> ADP [cytosol] + H+ [cytosol] + Sodium [extracellular space] + Phosphate [cytosol]
   Genes: YH_bin_32_GM000606

7. PANO
   H2O + Methylglyoxal + Nicotinamide adenine dinucleotide -> 2 H+ + Nicotinamide adenine dinucleotide - reduced + Pyruvate  (cytosol)
   Genes: YH_bin_32_GM000651